One subsystem of model_modified (SysBioChalmers/EnzymeConstrained_humanModels), a genome-scale metabolic model of Homo sapiens: 9 reactions and 41 genes.

reaction | equation | compartment | EC | gene rule | PMID
HMR_0703 | 2 H+ + 2 NADPH + palmitoyl-CoA => CoA + hexadecanol + 2 NADP+ | peroxisome | 1.2.1.2 | FAR2 or FAR1 | 15220348
HMR_7598 | 2-acyl-1-alkyl-sn-glycero-3-phosphate + H2O => 1-alkyl-2-acylglycerol + Pi | cytosol | 3.1.3.4 | PLPP1 or LPIN2 or PLPPR2 or PLPPR4 or PLPPR3 or LPIN3 or LPIN1 or PLPP2 or PLPP5 or PLPP3 or PLPP4 | -
HMR_7600 | 1-alkyl-2-acylglycerol + CDP-choline => 1-radyl-2-acyl-sn-glycero-3-phosphocholine + CMP | cytosol | 2.7.8.2 | CHPT1 or CEPT1 | -
HMR_7615 | 1-radyl-2-acyl-sn-glycero-3-phosphocholine + H2O => 1-organyl-2-lyso-sn-glycero-3-phosphocholine + fatty acid-LD-TG2 pool | cytosol | 3.1.1.4 | PLA2G10 or PLA2G3 or PLA2G4C or PLA2G4A or PLA2G2D or PLA2G12A or PLA2G5 or PLA2G12B or PLA2G2F or PLA2G4D or PLB1 or PLA2G4F or JMJD7-PLA2G4B or PLA2G1B or PLAAT3 or PLA2G6 or PLA2G2C or PLA2G4E or PLA2G2A or PLA2G2E or PLA2G4B | -
HMR_7614 | 1-organyl-2-lyso-sn-glycero-3-phosphocholine + acyl-CoA-LD-TG2 pool => 1-radyl-2-acyl-sn-glycero-3-phosphocholine + CoA | cytosol | 2.3.1.23 | LPCAT2 or LPCAT3 or LPCAT1 or LPCAT4 | -
HMR_7604 | 1-alkenyl-2-acylglycerol + CDP-ethanolamine <=> CMP + O-1-alk-1-enyl-2-acyl-sn-glycero-3-phosphoethanolamine | cytosol | 2.7.8.1 | CEPT1 or SELENOI | -
HMR_7603 | H2O + O-1-alk-1-enyl-2-acyl-sn-glycero-3-phosphoethanolamine => 1-(1-alkenyl)-sn-glycero-3-phosphoethanolamine + fatty acid-LD-TG2 pool | cytosol | 3.1.1.4 | PLA2G10 or PLA2G3 or PLA2G4C or PLA2G4A or PLA2G2D or PLA2G12A or PLA2G5 or PLA2G12B or PLA2G2F or PLA2G4D or PLB1 or PLA2G4F or JMJD7-PLA2G4B or PLA2G1B or PLAAT3 or PLA2G6 or PLA2G2C or PLA2G4E or PLA2G2A or PLA2G2E or PLA2G4B | -
HMR_7602 | 1-(1-alkenyl)-sn-glycero-3-phosphoethanolamine + acyl-CoA-LD-TG2 pool => CoA + O-1-alk-1-enyl-2-acyl-sn-glycero-3-phosphoethanolamine | cytosol | 2.3.1.23 | LPCAT2 or LPCAT3 or LPCAT1 or LPCAT4 | -
HMR_7610 | 1-alkyl-2-acetyl-sn-glycerol + CDP-choline <=> 2-acetyl-1-alkyl-sn-glycero-3-phosphocholine + CMP | cytosol | 2.7.8.2 | CHPT1 or CEPT1 | -

Subsystem: Ether lipid metabolism